Cardiolipin Biosynthesis CL(18:0/18:2(9Z,12Z)/20:1(11Z)/20:1(11Z)) (SMP0081423, PW082439)

Organism: Arabidopsis thaliana
Category: Metabolic

Summary
Cardiolipin (CL) is an important component of the inner mitochondrial membrane, and it is essential for the optimal function of numerous enzymes that are involved in mitochondrial energy metabolism (Wikipedia). Cardiolipin biosynthesis occurs mainly in the mitochondria. All membrane-localized enzymes are coloured dark green in the image. First, dihydroxyacetone phosphate (or glycerone phosphate) from glycolysis is used by the chloroplastic enzyme glycerol-3-phosphate dehydrogenase [NAD(+)] to synthesize sn-glycerol 3-phosphate. Second, the mitochondrial enzyme glycerol-3-phosphate acyltransferase esterifies an acyl-group to the sn-1 position of sn-glycerol 3-phosphate to form 1-acyl-sn-glycerol 3-phosphate (lysophosphatidic acid or LPA). Third, the enzyme 1-acyl-sn-glycerol-3-phosphate acyltransferase converts LPA into phosphatidic acid (PA or 1,2-diacyl-sn-glycerol 3-phosphate) by esterifying an acyl-group to the sn-2 position of the glycerol backbone. PA is then transferred to the inner mitochondrial membrane to continue cardiolipin synthesis. Fourth, magnesium-dependent phosphatidate cytidylyltransferase catalyzes the conversion of PA into CDP-diacylglycerol. Fifth, CDP-diacylglycerol--glycerol-3-phosphate 3-phosphatidyltransferase synthesizes phosphatidylglycerophosphate (PGP). Sixth, phosphatidylglycerophosphatase and protein-tyrosine phosphatase dephosphorylates PGP to form phosphatidylglycerol (PG). Last, cardiolipin synthase catalyzes the synthesis of cardiolipin by transferring a phosphatidyl group from a second CDP-diacylglycerol to PG. It requires a divalent metal cation cofactor.

Reactions
1. NADH + Dihydroxyacetone phosphate + Hydrogen Ion => NAD + Glycerol 3-phosphate; enzyme: Glycerol-3-phosphate dehydrogenase [NAD(+)], chloroplastic (DHAPRD)
2. Stearoyl-CoA + Glycerol 3-phosphate => Coenzyme A + LPA(18:0/0:0); enzyme: glycerol-3-phosphate acyltransferase 1 (GPAT1)
3. Linoleoyl-CoA + LPA(18:0/0:0) => Coenzyme A + PA(18:0/18:2(9Z,12Z)); enzyme: 1-acyl-sn-glycerol-3-phosphate acyltransferase 3 (LPAT3)
4. Transport: PA(18:0/18:2(9Z,12Z)) [Mitochondrial Outer Membrane] => PA(18:0/18:2(9Z,12Z)) [Mitochondrial Inner Membrane]
5. Cytidine triphosphate + PA(18:0/18:2(9Z,12Z)) => CDP-DG(18:0/18:2(9Z,12Z)) + Pyrophosphate; enzyme: Phosphatidate cytidylyltransferase 1 (CDS1); EC 2.7.7.41
6. CDP-DG(18:0/18:2(9Z,12Z)) + Glycerol 3-phosphate => Cytidine monophosphate + PGP(18:0/18:2(9Z,12Z)); enzyme: CDP-diacylglycerol--glycerol-3-phosphate 3-phosphatidyltransferase 1, chloroplastic (PGP1); EC 2.7.8.5
7. Water + PGP(18:0/18:2(9Z,12Z)) => PG(18:0/18:2(9Z,12Z)) + Phosphate; enzyme: Putative dual specificity protein phosphatase DSP8 (AT2G35680)
8. PG(18:0/18:2(9Z,12Z)) + CDP-DG(20:1(11Z)/20:1(11Z)) => Cytidine monophosphate + CL(18:0/18:2(9Z,12Z)/20:1(11Z)/20:1(11Z)); enzyme: Cardiolipin synthase (CMP-forming), mitochondrial (CLS)

Linked pathways
Glycolysis via Dihydroxyacetone phosphate

Proteins
Cardiolipin synthase (CMP-forming), mitochondrial (CLS, Q93YW7); Phosphatidate cytidylyltransferase 1 (CDS1, O04928); 1-acyl-sn-glycerol-3-phosphate acyltransferase 3 (LPAT3, Q9SYC8); Putative dual specificity protein phosphatase DSP8 (AT2G35680, Q9ZQP1); glycerol-3-phosphate acyltransferase 1 (GPAT1, Q9SHJ5); CDP-diacylglycerol--glycerol-3-phosphate 3-phosphatidyltransferase 1, chloroplastic (PGP1, O80952); Glycerol-3-phosphate dehydrogenase [NAD(+)] 1, chloroplastic (DHAPRD, Q9SCX9)

Metabolites
CDP-DG(18:0/18:2(9Z,12Z)); CDP-DG(20:1(11Z)/20:1(11Z)); CL(18:0/18:2(9Z,12Z)/20:1(11Z)/20:1(11Z)); Coenzyme A; Cytidine monophosphate; Cytidine triphosphate; Dihydroxyacetone phosphate; Glycerol 3-phosphate; Hydrogen Ion; LPA(18:0/0:0); Linoleoyl-CoA; NAD; NADH; PA(18:0/18:2(9Z,12Z)); PG(18:0/18:2(9Z,12Z)); PGP(18:0/18:2(9Z,12Z)); Phosphate; Pyrophosphate; Stearoyl-CoA; Water